One subsystem of AGORA2 Bacillus cereus VD169, a genome-scale metabolic model of Bacillus cereus VD169, version 2.01: 23 reactions and 52 genes.

reaction | equation | compartment | EC | gene rule | PMID
aldehyde dehydrogenase (aminoacetaldehyde, nad[c]) | Aminoacetaldehyde + Water + Nicotinamide adenine dinucleotide ⇌ Glycine + 2 proton + Nicotinamide adenine dinucleotide - reduced | cytosol | 1.2.1.3 | WP_000716483.1 or IKA_RS05895 or WP_000028376.1 or IKA_RS16505 | -
(R)-Acetoin racemase | (R)-Acetoin ⇌ (S)-Acetoin | cytosol | - | WP_000589971.1 or IKA_RS18005 | -
2-Oxogluterate synthase | Carbon dioxide + Nicotinamide adenine dinucleotide - reduced + Succinyl-CoA → 2-Oxoglutarate + Coenzyme A + Nicotinamide adenine dinucleotide | cytosol | 1.2.4.2, 1.8.1.4, 2.3.1.61 | IKA_RS05790 or IKA_RS05785 | -
alcohol dehydrogenase (glycerol) | D-Glyceraldehyde + proton + Nicotinamide adenine dinucleotide - reduced ⇌ Glycerol + Nicotinamide adenine dinucleotide | cytosol | 1.1.1.1 | WP_000646268.1 or IKA_RS20630 or WP_001214236.1 or WP_000645273.1 or IKA_RS12075 or WP_001158674.1 or WP_000644515.1 or IKA_RS10220 | -
alcohol dehydrogenase (butanol) | butanol + Nicotinamide adenine dinucleotide ⇌ Butanal + proton + Nicotinamide adenine dinucleotide - reduced | cytosol | 1.1.1.- | (WP_001179093.1 or IKA_RS17305) and unknown gene | -
S lactate acetaldehyde lyase formate forming | L-lactate → Acetaldehyde + Formate | cytosol | - | IKA_RS08600 | -
acetaldehyde dehydrogenase (acetylating) | Acetaldehyde + Coenzyme A + Nicotinamide adenine dinucleotide ⇌ Acetyl-CoA + proton + Nicotinamide adenine dinucleotide - reduced | cytosol | 1.2.1.10 | IKA_RS20630 | -
Acetyl-CoA:carbon-dioxide ligase (ADP-forming) | Acetyl-CoA + Carboxybiotin-carboxyl-carrier protein → Holocarboxylase (biotin covalent bound to Lys residue of apoC) + Malonyl-CoA | cytosol | 6.4.1.2 | (IKA_RS11820 or IKA_RS21955) and IKA_RS21960 | -
phosphotransacetylase | Acetyl-CoA + hydrogenphosphate ⇌ Acetyl phosphate + Coenzyme A | cytosol | 2.3.1.8 | IKA_RS25805 or WP_000067223.1 | -
acetate kinase | Acetate + ATP ⇌ Acetyl phosphate + ADP | cytosol | 2.7.2.1 | WP_000034575.1 or IKA_RS22135 | -
D-Lactate Dehydrogenase | D-lactate + Nicotinamide adenine dinucleotide ⇌ proton + Nicotinamide adenine dinucleotide - reduced + Pyruvate | cytosol | 1.1.1.28 | - | -
2-aceto-2-hydroxybutanoate synthase | 2-Oxobutanoate + proton + Pyruvate → (S)-2-Aceto-2-hydroxybutanoate + Carbon dioxide | cytosol | 2.2.1.6 | WP_000103520.1 or WP_002182646.1 or WP_000095880.1 | -
pyruvate formate lyase | Coenzyme A + Pyruvate → Acetyl-CoA + Formate | cytosol | 2.3.1.54 | IKA_RS01980 or IKA_RS01985 | -
pyruvate oxidase | Water + Pyruvate + Ubiquinone-8 → Acetate + Carbon dioxide + Ubiquinol-8 | cytosol | 1.2.2.2 | IKA_RS10760 | -
Pyrophosphate:acetate phosphotransferase | Acetate + Diphosphate → Acetyl phosphate + hydrogenphosphate | cytosol | - | IKA_RS01565 or WP_000113951.1 | -
pyruvate decarboxylase | proton + Pyruvate → Acetaldehyde + Carbon dioxide | cytosol | 4.1.1.1 | IKA_RS11245 or IKA_RS11245 | -
pyruvate oxidase | proton + O2 + hydrogenphosphate + Pyruvate → Acetyl phosphate + Carbon dioxide + Hydrogen peroxide | cytosol | 1.2.3.3 | WP_000467233.1 | -
L-Lactate dehydrogenase, irreversible | 2 Ferricytochrome c + L-lactate → 2 Ferrocytochrome C + 2 proton + Pyruvate | cytosol | - | IKA_RS08755 or WP_000715321.1 or IKA_RS23375 or WP_000715339.1 or WP_000820648.1 or IKA_RS24030 | -
L-Lactate dehydrogenase (ubiquinone) | L-lactate + Ubiquinone-8 → Pyruvate + Ubiquinol-8 | cytosol | 1.1.2.3 | WP_000715339.1 or IKA_RS23375 or WP_000715321.1 or IKA_RS08755 or WP_000820648.1 or IKA_RS24030 | -
L-Lactate dehydrogenase (menaquinone) | L-lactate + Menaquinone 8 → Menaquinol 8 + Pyruvate | cytosol | 1.1.2.3 | WP_000820648.1 or WP_000715339.1 or WP_000715321.1 or IKA_RS23375 or IKA_RS08755 or IKA_RS24030 | -
Malic Enzyme (NADP) | L-malate + Nicotinamide adenine dinucleotide phosphate → Carbon dioxide + Nicotinamide adenine dinucleotide phosphate - reduced + Pyruvate | cytosol | 1.1.1.40 | IKA_RS02435 or IKA_RS21970 | -
Methylglyoxal Synthase | Dihydroxyacetone phosphate → methylglyoxal + hydrogenphosphate | cytosol | 4.2.3.3 | WP_000684765.1 or IKA_RS07160 | -
Lactoylglutathione Lyase | Reduced glutathione + methylglyoxal → (R)-S-lactoylglutathionate(1-) | cytosol | 4.4.1.5 | WP_001145269.1 or IKA_RS24960 or WP_000581478.1 or WP_002195179.1 or IKA_RS14635 or IKA_RS03685 | -

Genes: WP_000716483.1, IKA_RS05895, WP_000028376.1, IKA_RS16505, IKA_RS20630, IKA_RS11820, IKA_RS21955, IKA_RS21960, WP_000103520.1, WP_002182646.1, WP_000095880.1, WP_000034575.1, IKA_RS22135, WP_000589971.1, IKA_RS18005, IKA_RS05790, IKA_RS05785, WP_000646268.1, WP_001214236.1, WP_000645273.1, IKA_RS12075, WP_001158674.1, WP_000644515.1, IKA_RS10220, WP_001179093.1, IKA_RS17305, IKA_RS08600, WP_001145269.1, IKA_RS24960, WP_000581478.1, WP_002195179.1, IKA_RS14635, IKA_RS03685, IKA_RS08755, WP_000715321.1, IKA_RS23375, WP_000715339.1, WP_000820648.1, IKA_RS24030, IKA_RS02435, IKA_RS21970, WP_000684765.1, IKA_RS07160, IKA_RS01980, IKA_RS01985, IKA_RS10760, IKA_RS01565, WP_000113951.1, IKA_RS25805, WP_000067223.1, IKA_RS11245, WP_000467233.1

Subsystem: Pyruvate metabolism